Maribacter_algarum (AuReMe/HoloInteract): pyrimidine deoxyribonucleotides de novo biosynthesis I
Organism: Maribacter algarum (ex Zhang et al. 2020)
7 reactions and 7 genes.

1. ribonucleoside-diphosphate reductase subunit alpha (CDPREDUCT-RXN)
   CDP + a reduced thioredoxin => dCDP + an oxidized thioredoxin + H2O  (cytosol)
   Genes: (FEE95_RS04730) or (FEE95_RS04725)

2. nucleoside-diphosphate kinase (DCDPKIN-RXN)
   ATP + dCDP => ADP + dCTP  (cytosol)
   Genes: FEE95_RS18385

3. nucleoside-diphosphate kinase (DTDPKIN-RXN)
   ATP + dTDP => dTTP + ADP  (cytosol)
   Genes: FEE95_RS18385

4. ribonucleoside-diphosphate reductase subunit alpha (UDPREDUCT-RXN)
   UDP + a reduced thioredoxin => dUDP + an oxidized thioredoxin + H2O  (cytosol)
   Genes: (FEE95_RS04730) or (FEE95_RS04725)

5. nucleoside-diphosphate kinase (DUDPKIN-RXN)
   ATP + dUDP => ADP + dUTP  (cytosol)
   Genes: FEE95_RS18385

6. dUTP diphosphatase (DUTP-PYROP-RXN)
   dUTP + H2O => H+ + dUMP + diphosphate  (cytosol)
   Genes: (FEE95_RS05590) or (FEE95_RS17320) or (FEE95_RS19745)

7. thymidylate synthase (THYMIDYLATESYN-RXN)
   a 5,10-methylenetetrahydrofolate + dUMP => dTMP + a 7,8-dihydrofolate  (cytosol)
   Genes: FEE95_RS16830

Genes: FEE95_RS04730, FEE95_RS04725, FEE95_RS18385, FEE95_RS05590, FEE95_RS17320, FEE95_RS19745, FEE95_RS16830